# Nucleotide metabolism - Polistes fuscatus (common paper wasp)
KEGG pathway pfuc01232
Organism: Polistes fuscatus (common paper wasp) (Eukaryotes > Animals > Insects > Hymenoptera)
The steps and any description are KEGG's general ones. This genome's genes are matched to them by orthology.
Class: Pathway map

## Deoxyribonucleotide biosynthesis, ADP/GDP/CDP/UDP => dATP/dGTP/dCTP/dUTP (module M00053, complete in this genome)
(1) ADP => dADP. dADP + Thioredoxin disulfide + H2O <=> Thioredoxin + ADP (R02017, EC 1.17.4.1). Catalysed by ribonucleoside-diphosphate reductase subunit M1: 122514114, RnrL (122523829); ribonucleoside-diphosphate reductase subunit M2: RnrS (122514000).
(2) dADP <=> dATP. ATP + dADP <=> ADP + dATP (R01137, EC 2.7.4.6). Catalysed by nucleoside-diphosphate kinase: awd (122513757), nmdyn-D7 (122519091), nmdyn-D6 (122519810).
(3) New starting compound: GDP => dGDP. dGDP + Thioredoxin disulfide + H2O <=> GDP + Thioredoxin (R02019, EC 1.17.4.1). Catalysed by ribonucleoside-diphosphate reductase subunit M1: 122514114, RnrL; ribonucleoside-diphosphate reductase subunit M2: RnrS.
(4) dGDP <=> dGTP. ATP + dGDP <=> ADP + dGTP (R01857, EC 2.7.4.6). Catalysed by nucleoside-diphosphate kinase: awd, nmdyn-D7, nmdyn-D6.
(5) New starting compound: CDP => dCDP. dCDP + Thioredoxin disulfide + H2O <=> Thioredoxin + CDP (R02024, EC 1.17.4.1). Catalysed by ribonucleoside-diphosphate reductase subunit M1: 122514114, RnrL; ribonucleoside-diphosphate reductase subunit M2: RnrS.
(6) dCDP <=> dCTP. ATP + dCDP <=> ADP + dCTP (R02326, EC 2.7.4.6). Catalysed by nucleoside-diphosphate kinase: awd, nmdyn-D7, nmdyn-D6.
(7) New starting compound: UDP <=> dUDP. dUDP + Thioredoxin disulfide + H2O <=> Thioredoxin + UDP (R02018, EC 1.17.4.1). Catalysed by ribonucleoside-diphosphate reductase subunit M1: 122514114, RnrL; ribonucleoside-diphosphate reductase subunit M2: RnrS.
(8) dUDP <=> dUTP. ATP + dUDP <=> ADP + dUTP (R02331, EC 2.7.4.6). Catalysed by nucleoside-diphosphate kinase: awd, nmdyn-D7, nmdyn-D6.

## Adenine ribonucleotide degradation, AMP => Urate (module M00958, complete in this genome)
(1) AMP => IMP. AMP + H2O <=> IMP + Ammonia (R00181, EC 3.5.4.6). Catalysed by AMP deaminase: AMPdeam (122515299).
(2) IMP => Inosine. IMP + H2O <=> Inosine + Orthophosphate (R01126, EC 3.1.3.5). Catalysed by 5'-nucleotidase: Nt5b (122516926); 5'-nucleotidase: 122526382.
(3) From the substrate of step 1: AMP => Adenosine. AMP + H2O <=> Adenosine + Orthophosphate (R00183, EC 3.1.3.5). Catalysed by 5'-nucleotidase: Nt5b; 5'-nucleotidase: 122526382.
(4) Adenosine => Inosine. Adenosine + H2O <=> Inosine + Ammonia (R01560, EC 3.5.4.4). Catalysed by adenosine deaminase CECR1: 122526277.
(5) Inosine <=> Hypoxanthine. Inosine + Orthophosphate <=> Hypoxanthine + alpha-D-Ribose 1-phosphate (R01863, EC 2.4.2.1). Catalysed by purine-nucleoside phosphorylase: 122513826.
(6) Hypoxanthine => Xanthine. Hypoxanthine + NAD+ + H2O <=> Xanthine + NADH + H+ (R01768, EC 1.17.1.4). Catalysed by xanthine dehydrogenase/oxidase: ry (122514548), 122520138, 122520139. Alternatively: Hypoxanthine + Oxygen + H2O <=> Xanthine + Hydrogen peroxide (R01769, EC 1.17.3.2). Catalysed by xanthine dehydrogenase/oxidase: ry, 122520138, 122520139.
(7) Xanthine => Urate. Xanthine + NAD+ + H2O <=> Urate + NADH + H+ (R02103, EC 1.17.1.4). Catalysed by xanthine dehydrogenase/oxidase: ry, 122520138, 122520139. Alternatively: Xanthine + H2O + Oxygen <=> Urate + Hydrogen peroxide (R02107, EC 1.17.3.2). Catalysed by xanthine dehydrogenase/oxidase: ry, 122520138, 122520139.

## Adenine ribonucleotide biosynthesis, IMP => ADP,ATP (module M00049, complete in this genome)
(1) IMP => N6-(1,2-Dicarboxyethyl)-AMP. GTP + IMP + L-Aspartate <=> GDP + Orthophosphate + N6-(1,2-Dicarboxyethyl)-AMP (R01135, EC 6.3.4.4). Catalysed by adenylosuccinate synthase: Adss (122523400).
(2) N6-(1,2-Dicarboxyethyl)-AMP => AMP. N6-(1,2-Dicarboxyethyl)-AMP <=> Fumarate + AMP (R01083, EC 4.3.2.2). Catalysed by adenylosuccinate lyase: Adsl (122516965).
(3) AMP <=> ADP. ATP + AMP <=> 2 ADP (R00127, EC 2.7.4.3). Catalysed by adenylate kinase: Ak1 (122516300), Ak2 (122521629), 122523008; adenylate kinase: Ak6 (122523910). Alternatively: Nucleoside triphosphate + AMP <=> NDP + ADP (R00333, EC 2.7.4.10). Catalysed by nucleoside-triphosphate--adenylate kinase: Ak3 (122518534).
(4) ADP <=> ATP. ATP + NDP <=> ADP + Nucleoside triphosphate (R00331, EC 2.7.4.6). Catalysed by nucleoside-diphosphate kinase: awd, nmdyn-D7, nmdyn-D6.

## Guanine ribonucleotide biosynthesis, IMP => GDP,GTP (module M00050, complete in this genome)
(1) IMP => Xanthosine 5'-phosphate. IMP + NAD+ + H2O <=> Xanthosine 5'-phosphate + NADH + H+ (R01130, EC 1.1.1.205). Catalysed by IMP dehydrogenase: ras (122522394).
(2) Xanthosine 5'-phosphate => GMP. ATP + Xanthosine 5'-phosphate + Ammonia <=> AMP + Diphosphate + GMP (R01230, EC 6.3.5.2). Catalysed by GMP synthase (glutamine-hydrolysing): bur (122520451). Alternatively: ATP + Xanthosine 5'-phosphate + L-Glutamine + H2O <=> AMP + Diphosphate + GMP + L-Glutamate (R01231, EC 6.3.5.2). Catalysed by GMP synthase (glutamine-hydrolysing): bur.
(3) GMP <=> GDP. ATP + GMP <=> ADP + GDP (R00332, EC 2.7.4.8). Catalysed by guanylate kinase: 122526206.
(4) GDP <=> GTP. ATP + GDP <=> ADP + GTP (R00330, EC 2.7.4.6). Catalysed by nucleoside-diphosphate kinase: awd, nmdyn-D7, nmdyn-D6.

## Pyrimidine ribonucleotide biosynthesis, UMP => UDP/UTP,CDP/CTP (module M00052, complete in this genome)
(1) UMP <=> UDP. ATP + UMP <=> ADP + UDP (R00158, EC 2.7.4.14). Catalysed by UMP-CMP kinase: Dak1 (122514678).
(2) UDP <=> UTP. ATP + UDP <=> ADP + UTP (R00156, EC 2.7.4.6). Catalysed by nucleoside-diphosphate kinase: awd, nmdyn-D7, nmdyn-D6.
(3) UTP => CTP. ATP + UTP + Ammonia <=> ADP + Orthophosphate + CTP (R00571, EC 6.3.4.2). Catalysed by CTP synthase: Ctps (122521469). Alternatively: ATP + UTP + L-Glutamine + H2O <=> ADP + Orthophosphate + CTP + L-Glutamate (R00573, EC 6.3.4.2). Catalysed by CTP synthase: Ctps.
(4) CTP <=> CDP. ATP + CDP <=> ADP + CTP (R00570, EC 2.7.4.6). Catalysed by nucleoside-diphosphate kinase: awd, nmdyn-D7, nmdyn-D6.

## Guanine ribonucleotide degradation, GMP => Urate (module M00959, complete in this genome)
(1) GMP => Guanosine. GMP + H2O <=> Guanosine + Orthophosphate (R01227, EC 3.1.3.5). Catalysed by 5'-nucleotidase: Nt5b; 5'-nucleotidase: 122526382.
(2) Guanosine <=> Guanine. Guanosine + Orthophosphate <=> Guanine + alpha-D-Ribose 1-phosphate (R02147, EC 2.4.2.1). Catalysed by purine-nucleoside phosphorylase: 122513826.
(3) Guanine => Xanthine. Guanine + H2O <=> Xanthine + Ammonia (R01676, EC 3.5.4.3). Catalysed by guanine deaminase: DhpD (122515497).
(4) Xanthine => Urate. Reaction R02103 (ry, 122520138, 122520139), as in step 7 of module M00958. Alternatively: Reaction R02107 (ry, 122520138, 122520139), as in step 7 of module M00958.

## Pyrimidine deoxyribonucleotide biosynthesis, UDP => dTTP (module M00938, partly present)
(1) UDP <=> dUDP. Reaction R02018 (122514114, RnrL, RnrS), as in step 7 of module M00053.
(2) dUDP <=> dUTP. Reaction R02331 (awd, nmdyn-D7, nmdyn-D6), as in step 8 of module M00053.
(3) dUTP => dUMP. Reaction R02100. No gene is listed for this step.
(4) dUMP => dTMP. dUMP + 5,10-Methylenetetrahydrofolate <=> Dihydrofolate + dTMP (R02101, EC 2.1.1.45). Catalysed by thymidylate synthase: Ts (122523126).
(5) dTMP => dTDP. ATP + dTMP <=> ADP + dTDP (R02094, EC 2.7.4.9). Catalysed by dTMP kinase: 122523204.
(6) dTDP <=> dTTP. ATP + dTDP <=> ADP + dTTP (R02093, EC 2.7.4.6). Catalysed by nucleoside-diphosphate kinase: awd, nmdyn-D7, nmdyn-D6.

## Further reactions
GDP => GMP. GDP + H2O <=> GMP + Orthophosphate (R00328, EC 3.6.1.6). Catalysed by ectonucleoside triphosphate diphosphohydrolase 5/6: 122524802; soluble calcium-activated nucleotidase 1: 122522596.
GMP => IMP. IMP + Ammonia + NADP+ <=> GMP + NADPH + H+ (R01134, EC 1.7.1.7). Catalysed by GMP reductase: 122523954.
Deoxyguanosine => dGMP. ATP + Deoxyguanosine <=> ADP + dGMP (R01967, EC 2.7.1.145). Catalysed by deoxynucleoside kinase: dnk (122519186).
dGMP => Deoxyguanosine. dGMP + H2O <=> Deoxyguanosine + Orthophosphate (R01968, EC 3.1.3.5, 3.1.3.89). Catalysed by 5'-nucleotidase: Nt5b; 5'-deoxynucleotidase: 122518748; 5'-nucleotidase: 122526382.
Deoxyguanosine <=> Guanine. Deoxyguanosine + Orthophosphate <=> Guanine + 2-Deoxy-D-ribose 1-phosphate (R01969, EC 2.4.2.1). Catalysed by purine-nucleoside phosphorylase: 122513826.
dGMP <=> dGDP. ATP + dGMP <=> ADP + dGDP (R02090, EC 2.7.4.8). Catalysed by guanylate kinase: 122526206.
UMP => Uridine. UMP + H2O <=> Uridine + Orthophosphate (R00963, EC 3.1.3.5). Catalysed by 5'-nucleotidase: Nt5b; 5'-nucleotidase: 122526382.
Uridine => UMP. ATP + Uridine <=> ADP + UMP (R00964, EC 2.7.1.48). Catalysed by uridine kinase: Uck (122514934), l(2)k01209 (122525526).
Uridine => UMP. GTP + Uridine <=> GDP + UMP (R00968, EC 2.7.1.48). Catalysed by uridine kinase: Uck, l(2)k01209.
Uridine <=> Uracil. Uridine + Orthophosphate <=> Uracil + alpha-D-Ribose 1-phosphate (R01876, EC 2.4.2.3). Catalysed by uridine phosphorylase: 122525522.
CMP => Cytidine. CMP + H2O <=> Cytidine + Orthophosphate (R00511, EC 3.1.3.5, 3.1.3.91). Catalysed by 5'-nucleotidase: Nt5b; 5'-nucleotidase: 122526382; 7-methylguanosine nucleotidase: cN-IIIB (122522146).
Cytidine => CMP. ATP + Cytidine <=> ADP + CMP (R00513, EC 2.7.1.48). Catalysed by uridine kinase: Uck, l(2)k01209.
CMP <=> CDP. ATP + CMP <=> ADP + CDP (R00512, EC 2.7.4.14). Catalysed by UMP-CMP kinase: Dak1.
Cytidine => CMP. GTP + Cytidine <=> GDP + CMP (R00517, EC 2.7.1.48). Catalysed by uridine kinase: Uck, l(2)k01209.
Cytidine => Uridine. Cytidine + H2O <=> Uridine + Ammonia (R01878, EC 3.5.4.5). Catalysed by cytidine deaminase: 122513972.
dCMP => dUMP. dCMP + H2O <=> dUMP + Ammonia (R01663, EC 3.5.4.12). Catalysed by dCMP deaminase: 122521078.
dUMP => dUDP. ATP + dUMP <=> ADP + dUDP (R02098, EC 2.7.4.9). Catalysed by dTMP kinase: 122523204.
dUMP => Deoxyuridine. dUMP + H2O <=> Deoxyuridine + Orthophosphate (R02102, EC 3.1.3.5, 3.1.3.89). Catalysed by 5'-nucleotidase: Nt5b; 5'-deoxynucleotidase: 122518748; 5'-nucleotidase: 122526382.
Deoxyuridine => dUMP. ATP + Deoxyuridine <=> ADP + dUMP (R02099, EC 2.7.1.145). Catalysed by deoxynucleoside kinase: dnk.
dCMP => Deoxycytidine. dCMP + H2O <=> Deoxycytidine + Orthophosphate (R01664, EC 3.1.3.5, 3.1.3.89). Catalysed by 5'-nucleotidase: Nt5b; 5'-deoxynucleotidase: 122518748; 5'-nucleotidase: 122526382.
Deoxycytidine => dCMP. ATP + Deoxycytidine <=> ADP + dCMP (R01666, EC 2.7.1.145). Catalysed by deoxynucleoside kinase: dnk.
dCMP <=> dCDP. ATP + dCMP <=> ADP + dCDP (R01665, EC 2.7.4.14). Catalysed by UMP-CMP kinase: Dak1.
Deoxycytidine => Deoxyuridine. Deoxycytidine + H2O <=> Deoxyuridine + Ammonia (R02485, EC 3.5.4.5). Catalysed by cytidine deaminase: 122513972.
dTMP => Thymidine. dTMP + H2O <=> Thymidine + Orthophosphate (R01569, EC 3.1.3.5, 3.1.3.89). Catalysed by 5'-nucleotidase: Nt5b; 5'-deoxynucleotidase: 122518748; 5'-nucleotidase: 122526382.
Thymidine => dTMP. ATP + Thymidine <=> ADP + dTMP (R01567, EC 2.7.1.145). Catalysed by deoxynucleoside kinase: dnk.
Adenosine <=> AMP. ATP + Adenosine <=> ADP + AMP (R00185, EC 2.7.1.20). Catalysed by adenosine kinase: Adk2 (122516578).
Adenosine <=> Adenine. Adenosine + Orthophosphate <=> Adenine + alpha-D-Ribose 1-phosphate (R01561, EC 2.4.2.1). Catalysed by purine-nucleoside phosphorylase: 122513826.
Xanthosine 5'-phosphate => Xanthosine. Xanthosine 5'-phosphate + H2O <=> Xanthosine + Orthophosphate (R02719, EC 3.1.3.5). Catalysed by 5'-nucleotidase: Nt5b; 5'-nucleotidase: 122526382.
Xanthosine <=> Xanthine. Xanthosine + Orthophosphate <=> Xanthine + alpha-D-Ribose 1-phosphate (R02297, EC 2.4.2.1). Catalysed by purine-nucleoside phosphorylase: 122513826.
ATP => ADP. ATP + H2O <=> ADP + Orthophosphate (R00086, EC 3.6.1.15). Catalysed by nucleoside-triphosphatase: 122524613.
XTP => Xanthosine 5'-phosphate. XTP + H2O <=> Xanthosine 5'-phosphate + Diphosphate (R02720, EC 3.6.1.66). Catalysed by XTP/dITP diphosphohydrolase: 122526470.
dIDP <=> dITP. ATP + dIDP <=> ADP + dITP (R03530, EC 2.7.4.6). Catalysed by nucleoside-diphosphate kinase: awd, nmdyn-D7, nmdyn-D6.
dITP => 2'-Deoxyinosine 5'-phosphate. dITP + H2O <=> 2'-Deoxyinosine 5'-phosphate + Diphosphate (R03531, EC 3.6.1.66). Catalysed by XTP/dITP diphosphohydrolase: 122526470.
2'-Deoxyinosine 5'-phosphate => Deoxyinosine. 2'-Deoxyinosine 5'-phosphate + H2O <=> Deoxyinosine + Orthophosphate (R12958, EC 3.1.3.5, 3.1.3.89). Catalysed by 5'-nucleotidase: Nt5b; 5'-deoxynucleotidase: 122518748; 5'-nucleotidase: 122526382.
Deoxyinosine <=> Hypoxanthine. Deoxyinosine + Orthophosphate <=> Hypoxanthine + 2-Deoxy-D-ribose 1-phosphate (R02748, EC 2.4.2.1). Catalysed by purine-nucleoside phosphorylase: 122513826.
IDP <=> ITP. ATP + IDP <=> ADP + ITP (R00722, EC 2.7.4.6). Catalysed by nucleoside-diphosphate kinase: awd, nmdyn-D7, nmdyn-D6.
IDP => IMP. IDP + H2O <=> IMP + Orthophosphate (R00961, EC 3.6.1.6). Catalysed by ectonucleoside triphosphate diphosphohydrolase 5/6: 122524802; soluble calcium-activated nucleotidase 1: 122522596.
dAMP <=> dADP. ATP + dAMP <=> ADP + dADP (R01547, EC 2.7.4.3). Catalysed by adenylate kinase: Ak1, Ak2, 122523008; adenylate kinase: Ak6.
dAMP => Deoxyadenosine. dAMP + H2O <=> Deoxyadenosine + Orthophosphate (R02088, EC 3.1.3.5, 3.1.3.89). Catalysed by 5'-nucleotidase: Nt5b; 5'-deoxynucleotidase: 122518748; 5'-nucleotidase: 122526382.
Deoxyadenosine => dAMP. ATP + Deoxyadenosine <=> ADP + dAMP (R02089, EC 2.7.1.145). Catalysed by deoxynucleoside kinase: dnk.
Deoxyadenosine => Deoxyinosine. Deoxyadenosine + H2O <=> Deoxyinosine + Ammonia (R02556, EC 3.5.4.4). Catalysed by adenosine deaminase CECR1: 122526277.
Deoxyadenosine <=> Adenine. Deoxyadenosine + Orthophosphate <=> Adenine + 2-Deoxy-D-ribose 1-phosphate (R02557, EC 2.4.2.1). Catalysed by purine-nucleoside phosphorylase: 122513826.

## Modules complete in this genome
Adenine ribonucleotide biosynthesis, IMP => ADP,ATP (M00049)
Guanine ribonucleotide biosynthesis, IMP => GDP,GTP (M00050)
Pyrimidine ribonucleotide biosynthesis, UMP => UDP/UTP,CDP/CTP (M00052)
Deoxyribonucleotide biosynthesis, ADP/GDP/CDP/UDP => dATP/dGTP/dCTP/dUTP (M00053)
Guanine ribonucleotide degradation, GMP => Urate (M00959)
Adenine ribonucleotide degradation, AMP => Urate (M00958)
